# Biosynthesis of secondary metabolites - Geochorda subterranea
KEGG pathway gsc01110
Organism: Geochorda subterranea (Prokaryotes > Bacteria > other Bacillota > Geochorda)
Genes are placed on KEGG's reference pathway by orthology. The organism may not use every step.
Only part of this genome's gene assignments is listed here.
Class: Pathway map

Reactions
  2-Succinylbenzoyl-CoA <=> 1,4-Dihydroxy-2-naphthoyl-CoA. 2-Succinylbenzoyl-CoA <=> 1,4-Dihydroxy-2-naphthoyl-CoA + H2O (R07263, EC 4.1.3.36). Catalysed by naphthoate synthase: menB (VLY81_14365).
  Anthraniloyl-CoA <=> 2-Methylquinolin-4-ol. Anthraniloyl-CoA + 2 Malonyl-CoA <=> 2-Methylquinolin-4-ol + 3 CO2 + 3 CoA (R12049, EC 2.3.1.-). Catalysed by acyl carrier protein: acpP (VLY81_07855).
